Rectum.out.p_ctg.gfa.seq.fa.len.circular.fa.143 (ParkinsonLab/ChickenGIT_modeling): 4-nitrotoluene degradation I
Organism: an organism or community that the file does not name
5 reactions and 2 genes.

- H2O + NAD + Benzaldehyde ⇌ 2 H+ + NADH + Benzoate in the cytosol. Benzaldehyde:NAD+ oxidoreductase (EC 1.2.1.28), encoded by Rectum_out_p_ctg_gfa_seq_fa_len_circular_806225_804798.
- H2O + NAD + Gentisate aldehyde ⇌ 2 H+ + NADH + Gentisate in the cytosol. Gentisate aldehyde:NAD+ oxidoreductase (EC 1.2.1.29), encoded by Rectum_out_p_ctg_gfa_seq_fa_len_circular_806276_804822.
- H2O + NAD + 4-Hydroxyphenylacetaldehyde ⇌ 2 H+ + NADH + 4-Hydroxyphenylacetate in the cytosol. 4-Hydroxyphenylacetaldehyde:NAD+ oxidoreductase (EC 1.2.1.53), encoded by Rectum_out_p_ctg_gfa_seq_fa_len_circular_806225_804798.
- H2O + NAD + Protocatechuatealdehyde ⇌ 2 H+ + NADH + Homoprotocatechuate in the cytosol. 3,4-Dihydroxyphenylacetaldehyde:NAD+ oxidoreductase (EC 1.2.1.5), encoded by Rectum_out_p_ctg_gfa_seq_fa_len_circular_806225_804798.
- H2O + NAD + Cuminaldehyde ⇌ 2 H+ + NADH + p-Cumate in the cytosol. p-cumic aldehyde:NAD+ oxidoreductase (EC 1.2.1.29), encoded by Rectum_out_p_ctg_gfa_seq_fa_len_circular_806276_804822.

Genes: Rectum_out_p_ctg_gfa_seq_fa_len_circular_806225_804798, Rectum_out_p_ctg_gfa_seq_fa_len_circular_806276_804822